A KEGG organism pathway
Organism: Bacteroides fragilis NCTC 9343 (Prokaryotes > Bacteria > Bacteroidota > Bacteroides) (part 2 of 2)
The steps and any description are KEGG's general ones. This genome's genes are matched to them by orthology.

## Reaction sequence 13 (genes listed for only part of it)
3) 3-Ketoglutaryl-[acp] methyl ester => 3-Hydroxyglutaryl-[acp] methyl ester. 3-Ketoglutaryl-[acp] methyl ester + NADPH + H+ <=> 3-Hydroxyglutaryl-[acp] methyl ester + NADP+ (R10116, EC 1.1.1.100). Catalysed by 3-oxoacyl-[acyl-carrier protein] reductase: fabG (BF9343_3828).
4) 3-Hydroxyglutaryl-[acp] methyl ester => Enoylglutaryl-[acp] methyl ester. Reaction R10117. No gene is listed for this step.
5) Enoylglutaryl-[acp] methyl ester => Glutaryl-[acp] methyl ester. Enoylglutaryl-[acp] methyl ester + NADPH + H+ <=> Glutaryl-[acp] methyl ester + NADP+ (R10118, EC 1.3.1.10). Catalysed by enoyl-[acyl-carrier protein] reductase I: BF9343_0856.
6) Glutaryl-[acp] methyl ester => 3-Ketopimeloyl-[acp] methyl ester. Glutaryl-[acp] methyl ester + Malonyl-[acyl-carrier protein] <=> 3-Ketopimeloyl-[acp] methyl ester + CO2 + Acyl-carrier protein (R10119, EC 2.3.1.179). Catalysed by 3-oxoacyl-[acyl-carrier-protein] synthase II: BF9343_0176.
7) 3-Ketopimeloyl-[acp] methyl ester => 3-Hydroxypimeloyl-[acp] methyl ester. 3-Ketopimeloyl-[acp] methyl ester + NADPH + H+ <=> 3-Hydroxypimeloyl-[acp] methyl ester + NADP+ (R10120, EC 1.1.1.100). Catalysed by 3-oxoacyl-[acyl-carrier protein] reductase: fabG.
8) 3-Hydroxypimeloyl-[acp] methyl ester => Enoylpimeloyl-[acp] methyl ester. Reaction R10121. No gene is listed for this step.
9) Enoylpimeloyl-[acp] methyl ester => Pimeloyl-[acyl-carrier protein] methyl ester. Enoylpimeloyl-[acp] methyl ester + NADPH + H+ <=> Pimeloyl-[acyl-carrier protein] methyl ester + NADP+ (R10122, EC 1.3.1.10). Catalysed by enoyl-[acyl-carrier protein] reductase I: BF9343_0856.
10) Pimeloyl-[acyl-carrier protein] methyl ester => Pimeloyl-[acyl-carrier protein]. Reaction R09725. No gene is listed for this step.

## Reaction sequence 14 (genes listed for only part of it)
1) Sulfur-carrier protein => Adenylyl-[sulfur-carrier protein]. Reaction R07459. No gene is listed for this step.
2) Adenylyl-[sulfur-carrier protein] => Thiocarboxy-[sulfur-carrier protein]. Reaction R07461. No gene is listed for this step.
3) New starting compound: L-Tyrosine => Iminoglycine. L-Tyrosine + S-Adenosyl-L-methionine + Reduced acceptor <=> Iminoglycine + 4-Cresol + 5'-Deoxyadenosine + L-Methionine + Acceptor (R10246, EC 4.1.99.19). Catalysed by 2-iminoacetate synthase: thiH (BF9343_2481), BF9343_3565.
4) 1-Deoxy-D-xylulose 5-phosphate + Iminoglycine + Thiocarboxy-[sulfur-carrier protein] => 2-[(2R,5Z)-2-Carboxy-4-methylthiazol-5(2H)-ylidene]ethyl phosphate. 1-Deoxy-D-xylulose 5-phosphate + Iminoglycine + Thiocarboxy-[sulfur-carrier protein] <=> 2-[(2R,5Z)-2-Carboxy-4-methylthiazol-5(2H)-ylidene]ethyl phosphate + Sulfur-carrier protein + 2 H2O (R10247, EC 2.8.1.10). Catalysed by thiazole synthase: thiG (BF9343_2478).
5) 2-[(2R,5Z)-2-Carboxy-4-methylthiazol-5(2H)-ylidene]ethyl phosphate => 2-(2-Carboxy-4-methylthiazol-5-yl)ethyl phosphate. Reaction R09977. No gene is listed for this step.
6) New starting compound: Aminoimidazole ribotide => 4-Amino-2-methyl-5-(phosphooxymethyl)pyrimidine. Aminoimidazole ribotide + S-Adenosyl-L-methionine <=> 4-Amino-2-methyl-5-(phosphooxymethyl)pyrimidine + 5'-Deoxyadenosine + L-Methionine + Formate + CO (R03472, EC 4.1.99.17). Catalysed by phosphomethylpyrimidine synthase: thiC (BF9343_2479).
7) 4-Amino-2-methyl-5-(phosphooxymethyl)pyrimidine => 4-Amino-5-hydroxymethyl-2-methylpyrimidine diphosphate. ATP + 4-Amino-2-methyl-5-(phosphooxymethyl)pyrimidine <=> ADP + 4-Amino-5-hydroxymethyl-2-methylpyrimidine diphosphate (R04509, EC 2.7.4.7). Catalysed by hydroxymethylpyrimidine/phosphomethylpyrimidine kinase: thiD (BF9343_2270).
8) 4-Amino-5-hydroxymethyl-2-methylpyrimidine diphosphate + 2-(2-Carboxy-4-methylthiazol-5-yl)ethyl phosphate => Thiamin monophosphate. 4-Amino-5-hydroxymethyl-2-methylpyrimidine diphosphate + 2-(2-Carboxy-4-methylthiazol-5-yl)ethyl phosphate <=> Thiamin monophosphate + Diphosphate + CO2 (R10712, EC 2.5.1.3). Catalysed by thiamine-phosphate pyrophosphorylase: BF9343_2477, BF9343_2483.
9) Thiamin monophosphate => Thiamin diphosphate. ATP + Thiamin monophosphate <=> ADP + Thiamin diphosphate (R00617, EC 2.7.4.16). Catalysed by thiamine-monophosphate kinase: BF9343_3190.

## Reaction sequence 15 (genes listed for only part of it)
1) Chorismate <=> Isochorismate. Reaction R01717. No gene is listed for this step.
2) Isochorismate => 2-Succinyl-5-enolpyruvyl-6-hydroxy-3-cyclohexene-1-carboxylate. Isochorismate + 2-Oxoglutarate <=> 2-Succinyl-5-enolpyruvyl-6-hydroxy-3-cyclohexene-1-carboxylate + CO2 (R08165, EC 2.2.1.9). Catalysed by 2-succinyl-5-enolpyruvyl-6-hydroxy-3-cyclohexene-1-carboxylate synthase: menD (BF9343_1237).
3) 2-Succinyl-5-enolpyruvyl-6-hydroxy-3-cyclohexene-1-carboxylate => (1R,6R)-6-Hydroxy-2-succinylcyclohexa-2,4-diene-1-carboxylate. Reaction R08166. No gene is listed for this step.
4) (1R,6R)-6-Hydroxy-2-succinylcyclohexa-2,4-diene-1-carboxylate => 2-Succinylbenzoate. Reaction R04031. No gene is listed for this step.
5) 2-Succinylbenzoate => 2-Succinylbenzoyl-CoA. ATP + 2-Succinylbenzoate + CoA <=> AMP + Diphosphate + 2-Succinylbenzoyl-CoA (R04030, EC 6.2.1.26). Catalysed by o-succinylbenzoate---CoA ligase: menE (BF9343_1241).
6) 2-Succinylbenzoyl-CoA => 1,4-Dihydroxy-2-naphthoyl-CoA. 2-Succinylbenzoyl-CoA <=> 1,4-Dihydroxy-2-naphthoyl-CoA + H2O (R07263, EC 4.1.3.36). Catalysed by naphthoate synthase: menB (BF9343_1239).
7) 1,4-Dihydroxy-2-naphthoyl-CoA => 1,4-Dihydroxy-2-naphthoate. Reaction R07262. No gene is listed for this step.
8) 1,4-Dihydroxy-2-naphthoate + all-trans-Polyprenyl diphosphate => Demethylmenaquinol. all-trans-Polyprenyl diphosphate + 1,4-Dihydroxy-2-naphthoate <=> Demethylmenaquinol + Diphosphate + CO2 (R10757, EC 2.5.1.74). Catalysed by 1,4-dihydroxy-2-naphthoate polyprenyltransferase: BF9343_3410.
9) Demethylmenaquinol => Menaquinol. Demethylmenaquinol + S-Adenosyl-L-methionine <=> Menaquinol + S-Adenosyl-L-homocysteine (R09736, EC 2.1.1.163). Catalysed by demethylmenaquinone methyltransferase / 2-methoxy-6-polyprenyl-1,4-benzoquinol methylase: BF9343_0801.

## Reaction sequence 16 (genes listed for only part of it)
1) L-Glutamate => L-Glutamyl-tRNA(Glu). tRNA(Glu) + L-Glutamate + ATP <=> L-Glutamyl-tRNA(Glu) + Diphosphate + AMP (R05578, EC 6.1.1.17, 6.1.1.24). Catalysed by glutamyl-tRNA synthetase: gltX (BF9343_3924).
2) L-Glutamyl-tRNA(Glu) => (S)-4-Amino-5-oxopentanoate. Reaction R04109. No gene is listed for this step.
3) (S)-4-Amino-5-oxopentanoate => 5-Aminolevulinate. Reaction R02272. No gene is listed for this step.
4) 5-Aminolevulinate => Porphobilinogen. Reaction R00036. No gene is listed for this step.
5) Porphobilinogen => Hydroxymethylbilane. Reaction R00084. No gene is listed for this step.
6) Hydroxymethylbilane => Uroporphyrinogen III. Hydroxymethylbilane <=> Uroporphyrinogen III + H2O (R03165, EC 4.2.1.75). Catalysed by uroporphyrinogen-III synthase: BF9343_0074.
7) Uroporphyrinogen III => Coproporphyrinogen III. Uroporphyrinogen III <=> Coproporphyrinogen III + 4 CO2 (R03197, EC 4.1.1.37). Catalysed by uroporphyrinogen decarboxylase: BF9343_2814.
8) Coproporphyrinogen III => Protoporphyrinogen IX. Coproporphyrinogen III + 2 S-Adenosyl-L-methionine <=> Protoporphyrinogen IX + 2 CO2 + 2 L-Methionine + 2 5'-Deoxyadenosine (R06895, EC 1.3.98.3). Catalysed by oxygen-independent coproporphyrinogen III oxidase: BF9343_1859, hemN (BF9343_1901).
9) Protoporphyrinogen IX => Protoporphyrin. Protoporphyrinogen IX + 3 Oxygen <=> Protoporphyrin + 3 Hydrogen peroxide (R03222, EC 1.3.3.4). Catalysed by protoporphyrinogen/coproporphyrinogen III oxidase: BF9343_1900.
10) Protoporphyrin => Heme. Reaction R00310. No gene is listed for this step.

## Reaction sequence 17 (genes listed for only part of it)
1) D-Erythrose 4-phosphate <=> 4-Phospho-D-erythronate. Reaction R01825. No gene is listed for this step.
2) 4-Phospho-D-erythronate <=> 2-Oxo-3-hydroxy-4-phosphobutanoate. 4-Phospho-D-erythronate + NAD+ <=> 2-Oxo-3-hydroxy-4-phosphobutanoate + NADH + H+ (R04210, EC 1.1.1.290). Catalysed by erythronate-4-phosphate dehydrogenase: pdxB (BF9343_0179).
3) 2-Oxo-3-hydroxy-4-phosphobutanoate <=> O-Phospho-4-hydroxy-L-threonine. O-Phospho-4-hydroxy-L-threonine + 2-Oxoglutarate <=> 2-Oxo-3-hydroxy-4-phosphobutanoate + L-Glutamate (R05085, EC 2.6.1.52). Catalysed by phosphoserine aminotransferase: serC (BF9343_1988).
4) O-Phospho-4-hydroxy-L-threonine => 2-Amino-3-oxo-4-phosphonooxybutyrate. Reaction R05681. No gene is listed for this step.
5) 2-Amino-3-oxo-4-phosphonooxybutyrate => 3-Amino-2-oxopropyl phosphate. Reaction R07406. No gene is listed for this step.
6) 3-Amino-2-oxopropyl phosphate => Pyridoxine phosphate. 3-Amino-2-oxopropyl phosphate + 1-Deoxy-D-xylulose 5-phosphate <=> Pyridoxine phosphate + Orthophosphate + 2 H2O (R05838, EC 2.6.99.2). Catalysed by pyridoxine 5-phosphate synthase: BF9343_3639.
7) Pyridoxine phosphate => Pyridoxal phosphate. Pyridoxine phosphate + Oxygen <=> Hydrogen peroxide + Pyridoxal phosphate (R00278, EC 1.4.3.5). Catalysed by pyridoxamine 5'-phosphate oxidase: pdxH (BF9343_1317).

## Further reactions
- Sirohydrochlorin => Cobalt-sirohydrochlorin. Sirohydrochlorin + Cobalt ion <=> Cobalt-sirohydrochlorin + 2 H+ (R05807, EC 4.99.1.3). Catalysed by sirohydrochlorin cobaltochelatase: BF9343_2459.
- Cobalt-sirohydrochlorin => Cobalt-factor III. Cobalt-sirohydrochlorin + S-Adenosyl-L-methionine <=> Cobalt-factor III + S-Adenosyl-L-homocysteine (R05808, EC 2.1.1.151). Catalysed by precorrin-2/cobalt-factor-2 C20-methyltransferase: BF9343_2158.
- Cobalt-precorrin 5B => Cobalt-precorrin 6. Cobalt-precorrin 5B + S-Adenosyl-L-methionine <=> Cobalt-precorrin 6 + S-Adenosyl-L-homocysteine (R07773, EC 2.1.1.195). Catalysed by cobalt-precorrin-5B (C1)-methyltransferase: BF9343_2469.
- Cobalt-dihydro-precorrin 6 => Cobalt-precorrin 7. Cobalt-dihydro-precorrin 6 + S-Adenosyl-L-methionine <=> Cobalt-precorrin 7 + S-Adenosyl-L-homocysteine + CO2 (R07774, EC 2.1.1.196). Catalysed by precorrin-6B C5,15-methyltransferase / cobalt-precorrin-6B C5,C15-methyltransferase: BF9343_2467.
- Cobalt-precorrin 7 => Cobalt-precorrin 8. Cobalt-precorrin 7 + S-Adenosyl-L-methionine <=> Cobalt-precorrin 8 + S-Adenosyl-L-homocysteine (R07775, EC 2.1.1.289). Catalysed by precorrin-6B C5,15-methyltransferase / cobalt-precorrin-6B C5,C15-methyltransferase: BF9343_2467.
- Cobyrinate => Cob(II)yrinate a,c diamide. Cobyrinate + 2 L-Glutamine + 2 ATP + 2 H2O <=> Cob(II)yrinate a,c diamide + 2 L-Glutamate + 2 ADP + 2 Orthophosphate (R05815, EC 6.3.5.11). Catalysed by cobyrinic acid a,c-diamide synthase: cobB (BF9343_2453).
- Precorrin 2 => Precorrin 3A. S-Adenosyl-L-methionine + Precorrin 2 <=> S-Adenosyl-L-homocysteine + Precorrin 3A + H+ (R03948, EC 2.1.1.130). Catalysed by precorrin-2/cobalt-factor-2 C20-methyltransferase: BF9343_2158.
- Precorrin 6Y => Precorrin 8X. 2 S-Adenosyl-L-methionine + Precorrin 6Y <=> 2 S-Adenosyl-L-homocysteine + Precorrin 8X + CO2 (R05149, EC 2.1.1.132). Catalysed by precorrin-6B C5,15-methyltransferase / cobalt-precorrin-6B C5,C15-methyltransferase: BF9343_2467.
- Hydrogenobyrinate => Hydrogenobyrinate a,c diamide. Hydrogenobyrinate + 2 L-Glutamine + 2 ATP + 2 H2O <=> Hydrogenobyrinate a,c diamide + 2 Orthophosphate + 2 L-Glutamate + 2 ADP (R05224, EC 6.3.5.9). Catalysed by cobyrinic acid a,c-diamide synthase: cobB.
- Hydrogenobyrinate a,c diamide => Cob(II)yrinate a,c diamide. Hydrogenobyrinate a,c diamide + Cobalt ion + ATP + H2O <=> Cob(II)yrinate a,c diamide + Orthophosphate + ADP + H+ (R05227, EC 6.6.1.2). Catalysed by cobaltochelatase CobN: BF9343_2462, BF9343_2624.
- 2-Methoxy-6-all-trans-polyprenyl-1,4-benzoquinol => 5-Methoxy-2-methyl-3-(all-trans-polyprenyl)benzene-1,4-diol. S-Adenosyl-L-methionine + 2-Methoxy-6-all-trans-polyprenyl-1,4-benzoquinol <=> S-Adenosyl-L-homocysteine + 5-Methoxy-2-methyl-3-(all-trans-polyprenyl)benzene-1,4-diol (R09737, EC 2.1.1.201). Catalysed by demethylmenaquinone methyltransferase / 2-methoxy-6-polyprenyl-1,4-benzoquinol methylase: BF9343_0801.
- Coproporphyrinogen III => Coproporphyrin III. Coproporphyrinogen III + 3 Oxygen <=> Coproporphyrin III + 3 Hydrogen peroxide (R04178, EC 1.3.3.15). Catalysed by protoporphyrinogen/coproporphyrinogen III oxidase: BF9343_1900.
- D-Fructose 6-phosphate => D-Mannose 6-phosphate. D-Mannose 6-phosphate <=> D-Fructose 6-phosphate (R00772, EC 5.3.1.8). Catalysed by mannose-6-phosphate isomerase: BF9343_1583.
- UDP-glucose => UDP-glucuronate. UDP-glucose + H2O + 2 NAD+ <=> UDP-glucuronate + 2 NADH + 2 H+ (R00286, EC 1.1.1.22). Catalysed by UDPglucose 6-dehydrogenase: BF9343_1478, wcfY (BF9343_1821), rkpK (BF9343_2303).
- Thiamin monophosphate => Thiamine. Thiamin monophosphate + H2O <=> Thiamine + Orthophosphate (R02135, EC 3.1.3.1). Catalysed by alkaline phosphatase: BF9343_0409.
- Thiamine => Thiamin diphosphate. ATP + Thiamine <=> AMP + Thiamin diphosphate (R00619, EC 2.7.6.2). Catalysed by thiamine pyrophosphokinase: BF9343_0538.
- 8-Amino-7-(carboxyamino)nonanoate => Dethiobiotin. 8-Amino-7-(carboxyamino)nonanoate + ATP <=> Dethiobiotin + ADP + Orthophosphate (R12934, EC 6.3.3.3). Catalysed by dethiobiotin synthetase: bioD.
- Chorismate => 4-Amino-4-deoxychorismate. Chorismate + L-Glutamine <=> 4-Amino-4-deoxychorismate + L-Glutamate (R01716, EC 2.6.1.85). Catalysed by para-aminobenzoate synthetase component I: BF9343_2250.
- 4-Amino-4-deoxychorismate => 4-Aminobenzoate. 4-Amino-4-deoxychorismate <=> 4-Aminobenzoate + Pyruvate (R05553, EC 4.1.3.38). Catalysed by 4-amino-4-deoxychorismate lyase: BF9343_2251.
- GTP => 7,8-Dihydroneopterin 3'-triphosphate. GTP + H2O <=> 7,8-Dihydroneopterin 3'-triphosphate + Formate (R00424, EC 3.5.4.16). Catalysed by GTP cyclohydrolase IA: folE.
- 7,8-Dihydroneopterin 3'-triphosphate => 6-Pyruvoyltetrahydropterin. 7,8-Dihydroneopterin 3'-triphosphate <=> 6-Pyruvoyltetrahydropterin + Triphosphate (R04286, EC 4.2.3.12). Catalysed by 6-pyruvoyltetrahydropterin/6-carboxytetrahydropterin synthase: BF9343_3310.
- 4-Methyl-5-(2-phosphooxyethyl)thiazole + 4-Amino-5-hydroxymethyl-2-methylpyrimidine diphosphate => Thiamin monophosphate. 4-Amino-5-hydroxymethyl-2-methylpyrimidine diphosphate + 4-Methyl-5-(2-phosphooxyethyl)thiazole <=> Diphosphate + Thiamin monophosphate (R03223, EC 2.5.1.3). Catalysed by thiamine-phosphate pyrophosphorylase: BF9343_2477, BF9343_2483.
- NAD+ => NADP+. ATP + NAD+ <=> ADP + NADP+ (R00104, EC 2.7.1.23). Catalysed by NAD+ kinase: BF9343_3640.
- 6-Hydroxymethyl-7,8-dihydropterin diphosphate => N-[(7,8-Dihydropterin-6-yl)methyl]-4-(beta-D-ribofuranosyl)aniline 5'-phosphate. 6-Hydroxymethyl-7,8-dihydropterin diphosphate + 4-(beta-D-Ribofuranosyl)aniline 5'-phosphate <=> N-[(7,8-Dihydropterin-6-yl)methyl]-4-(beta-D-ribofuranosyl)aniline 5'-phosphate + Diphosphate (R10339, EC 2.5.1.105). Catalysed by 7,8-dihydropterin-6-yl-methyl-4-(beta-D-ribofuranosyl)aminobenzene 5'-phosphate synthase: BF9343_3670.
- Dihydrofolate <=> Folate. Dihydrofolate + NAD+ <=> Folate + NADH + H+ (R02235, EC 1.5.1.3). Catalysed by dihydrofolate reductase: dfrA.
- Folate => Tetrahydrofolate. Tetrahydrofolate + 2 NAD+ <=> Folate + 2 NADH + 2 H+ (R00937, EC 1.5.1.3). Catalysed by dihydrofolate reductase: dfrA.
- Tetrahydrofolate <=> THF-L-glutamate. ATP + Tetrahydrofolate + L-Glutamate <=> ADP + Orthophosphate + THF-L-glutamate (R00942, EC 6.3.2.17). Catalysed by dihydrofolate synthase / folylpolyglutamate synthase: BF9343_2763.
- Folate => Tetrahydrofolate. Tetrahydrofolate + 2 NADP+ <=> Folate + 2 NADPH + 2 H+ (R00940, EC 1.5.1.3). Catalysed by dihydrofolate reductase: dfrA.
- Dihydrofolate <=> Folate. Dihydrofolate + NADP+ <=> Folate + NADPH + H+ (R02236, EC 1.5.1.3). Catalysed by dihydrofolate reductase: dfrA.
- UDP-glucuronate <=> UDP-D-galacturonate (R01385, EC 5.1.3.6). Catalysed by UDP-glucuronate 4-epimerase: wcfX (BF9343_1820), BF9343_3174.
- 4-Amino-5-hydroxymethyl-2-methylpyrimidine => 4-Amino-2-methyl-5-(phosphooxymethyl)pyrimidine. ATP + 4-Amino-5-hydroxymethyl-2-methylpyrimidine <=> ADP + 4-Amino-2-methyl-5-(phosphooxymethyl)pyrimidine (R03471, EC 2.7.1.49). Catalysed by hydroxymethylpyrimidine/phosphomethylpyrimidine kinase: thiD.
- Enzyme N6-(dihydrolipoyl)lysine <=> Enzyme N6-(lipoyl)lysine. Enzyme N6-(dihydrolipoyl)lysine + NAD+ <=> Enzyme N6-(lipoyl)lysine + NADH + H+ (R07618, EC 1.8.1.4). Catalysed by dihydrolipoyl dehydrogenase: pdhD (BF9343_0023), lpd (BF9343_1551).
- Pyridoxal <=> Pyridoxal phosphate. ATP + Pyridoxal <=> ADP + Pyridoxal phosphate (R00174, EC 2.7.1.35). Catalysed by pyridoxine kinase: BF9343_3305, BF9343_3758.
- L-Methionine => S-Adenosyl-L-methionine. Orthophosphate + Diphosphate + S-Adenosyl-L-methionine <=> ATP + L-Methionine + H2O (R00177, EC 2.5.1.6). Catalysed by S-adenosylmethionine synthetase: metK (BF9343_0071).
- Nicotinate => Nicotinate D-ribonucleotide. Nicotinate D-ribonucleotide + Diphosphate + ADP + Orthophosphate <=> Nicotinate + 5-Phospho-alpha-D-ribose 1-diphosphate + ATP + H2O + H+ (R01724, EC 6.3.4.21). Catalysed by nicotinate phosphoribosyltransferase: pncB (BF9343_3247).
- Cob(I)alamin => Cobamide coenzyme. ATP + Cob(I)alamin <=> Triphosphate + Cobamide coenzyme (R01492, EC 2.5.1.17). Catalysed by cob(I)alamin adenosyltransferase: BF9343_2452, BF9343_3975.
- Pyridoxine <=> Pyridoxine phosphate. ATP + Pyridoxine <=> ADP + Pyridoxine phosphate (R01909, EC 2.7.1.35). Catalysed by pyridoxine kinase: BF9343_3305, BF9343_3758.
- Octanoic acid => [Lipoyl-carrier protein E2]-N6-octanoyl-L-lysine. ATP + Octanoic acid + Lipoyl-carrier protein E2 <=> [Lipoyl-carrier protein E2]-N6-octanoyl-L-lysine + AMP + Diphosphate (R12429, EC 6.3.1.20). Catalysed by lipoate---protein ligase: lplA (BF9343_1552).
- 7,8-Dihydrobiopterin => Tetrahydrobiopterin. Tetrahydrobiopterin + NADP+ <=> 7,8-Dihydrobiopterin + NADPH + H+ (R11765, EC 1.5.1.3). Catalysed by dihydrofolate reductase: dfrA.
- THF-polyglutamate <=> THF-polyglutamate. ATP + THF-polyglutamate(n) + L-Glutamate <=> ADP + Orthophosphate + THF-polyglutamate(n+1) (R04241, EC 6.3.2.17). Catalysed by dihydrofolate synthase / folylpolyglutamate synthase: BF9343_2763.

This pathway is Biosynthesis of cofactors - Bacteroides fragilis NCTC 9343.
KEGG pathway bfs01240

## Modules complete in this genome
- Tetrahydrofolate biosynthesis, GTP => THF (M00126)
- Adenine ribonucleotide biosynthesis, IMP => ADP,ATP (M00049)
- De novo pyrimidine biosynthesis, glutamine (+ PRPP) => UMP (M00051)
- Pyrimidine ribonucleotide biosynthesis, UMP => UDP/UTP,CDP/CTP (M00052)
- C1-unit interconversion, prokaryotes (M00140)
- NAD biosynthesis, aspartate => quinolinate => NAD (M00115)
- Pantothenate biosynthesis, valine/L-aspartate => pantothenate (M00119)
- Coenzyme A biosynthesis, pantothenate => CoA (M00120)
- Cobalamin biosynthesis, cobyrinate a,c-diamide => cobalamin (M00122)
- Biotin biosynthesis, pimeloyl-ACP/CoA => biotin (M00123)
- Lipoic acid biosynthesis, plants and bacteria, octanoyl-ACP => dihydrolipoyl-E2/H (M00881)
